KBase model GCF_000007145.1, a genome-scale metabolic model of Xanthomonas campestris pv. campestris str. ATCC 33913: subsystems with one or two reactions
The model file names no subsystems; reactions are grouped by the subsystem or pathway that their identifiers have in BiGG, VMH, KEGG or MetaCyc, so a group may be only a fragment of its pathway.

Biosynthesis of siderophore group nonribosomal peptides
1. Isochorismate pyruvate-hydrolase, EC 3.3.2.1
   H2O + Isochorismate => Pyruvate + 2,3-Dihydroxy-2,3-dihydrobenzoate  (cytosol)
   Genes: XCC3680

Cysteine Metabolism
1. Sulfate adenyltransferase
   H2O + ATP + GTP + Sulfate <=> Phosphate + PPi + GDP + H+ + APS  (cytosol)
   Genes: XCC3171 and XCC3172
2. O3-acetyl-L-serine:thiosulfate 2-amino-2-carboxyethyltransferase (reducing, L-cysteine-forming), EC 2.5.1.47, 2.5.1.49
   H2S2O3 + O-Acetyl-L-serine + trdrd => Acetate + H+ + Sulfite + L-Cysteine + trdox  (cytosol)
   Genes: XCC0578 and XCC3182

glycerol-3-phosphate to cytochrome bo oxidase electron transfer
1. sn-glycerol 3-phosphate:ubiquinone-8 oxidoreductase, EC 1.1.5.3, 1.1.99.5
   Glycerol-3-phosphate + Ubiquinone-8 => Glycerone-phosphate + Ubiquinol-8  (cytosol)
   Genes: XCC0360
2. anaerobic glycerol-3-phosphate dehydrogenase, EC 1.1.5.3, 1.1.99.5
   Glycerol-3-phosphate + 2-Demethylmenaquinone 8 => Glycerone-phosphate + 2-Demethylmenaquinol 8  (cytosol)
   Genes: XCC0360

Alternate Carbon Metabolism
1. Lactose galactohydrolase, EC 3.2.1.108, 3.2.1.23
   H2O + LACT <=> D-Glucose + Galactose  (cytosol)
   Genes: XCC1256 and XCC4116 and XCC2895 and XCC1754
2. Amylomaltase (maltohexaose), EC 2.4.1.25
   Maltose + Maltohexaose <=> D-Glucose + Maltoheptaose  (cytosol)
   Genes: XCC0411

superpathway of (Kdo)2-lipid A biosynthesis
1. D-arabinose-5-phosphate aldose-ketose-isomerase, EC 5.3.1.13
   D-Arabinose5-phosphate <=> D-Ribulose5-phosphate  (cytosol)
   Genes: XCC2797

(aminomethyl)phosphonate degradation
1. diphosphate phosphohydrolase, EC 3.6.1.1
   H2O + PPi => 2 Phosphate + H+  (cytosol)
   Genes: XCC3314

Methionine Metabolism
1. L-Serine hydro-lyase (adding homocysteine), EC 4.2.1.22
   L-Serine + Homocysteine <=> H2O + Cystathionine  (cytosol)
   Genes: XCC0597

Amino acids and related molecules
1. D-O-Phosphoserine phosphohydrolase, EC 3.1.3.3
   H2O + D-O-Phosphoserine => Phosphate + D-Serine  (cytosol)
   Genes: XCC1174

Inositol phosphate metabolism
1. 1D-myo-Inositol 1-phosphate phosphohydrolase, EC 3.1.3.25
   H2O + Inositol 1-phosphate => Phosphate + L-Inositol  (cytosol)
   Genes: XCC2277
2. 1D-myo-Inositol 4-phosphate phosphohydrolase, EC 3.1.3.25
   H2O + Inositol 4-phosphate => Phosphate + L-Inositol  (cytosol)
   Genes: XCC2277

Purine and Pyrimidine Biosynthesis
1. dihydroorotic acid (menaquinone-8), EC 1.3.3.1
   S-Dihydroorotate + Menaquinone 8 => Orotate + Menaquinol 8  (cytosol)
   Genes: XCC1788

Cyanoamino acid metabolism
1. (5-Glutamyl)-peptide:amino-acid 5-glutamyltransferase, EC 2.3.2.2
   L-Glutamate + L-3-Cyanoalanine <=> H2O + gamma-Glutamyl-beta-cyanoalanine  (cytosol)
   Genes: XCC2388 and XCC3322 and XCC0291

glycerol degradation I
1. glycerol transport in/out via diffusion reversible
   Glycerol [cytosol] <=> Glycerol [extracellular space]
   Genes: XCC0359

Butirosin and neomycin biosynthesis
1. FMNH2:NAD+ oxidoreductase, EC 1.5.1.-, 1.5.1.29, 1.5.1.39
   NADH + FMN + 2 H+ => NAD + FMNH2  (cytosol)
   Genes: XCC0316

Teichoic acid biosynthesis
1. trans-hexaprenyltranstransferase, EC 2.5.1.-, 2.5.1.30
   Isopentenyldiphosphate + all-trans-Hexaprenyl diphosphate => PPi + H+ + all-trans-Heptaprenyl diphosphate  (cytosol)
   Genes: XCC2736

superpathway of phospholipid biosynthesis I (bacteria)
1. acyl-CoA:sn-glycerol-3-phosphate 1-O-acyltransferase, EC 2.3.1.15
   Glycerol-3-phosphate + strcoa => CoA + 1-octadecanoyl-sn-glycerol 3-phosphate  (cytosol)
   Genes: XCC4128

Carbon fixation in photosynthetic organisms
1. Sedoheptulose 1,7-bisphosphate D-glyceraldehyde-3-phosphate-lyase, EC 4.1.2.-, 4.1.2.13
   Sedoheptulose 1,7-bisphosphate <=> Glycerone-phosphate + D-Erythrose4-phosphate  (cytosol)
   Genes: XCC3185
2. D-Fructose 6-phosphate:D-glyceraldehyde-3-phosphate glycolaldehyde transferase, EC 2.2.1.1
   D-fructose-6-phosphate + Glyceraldehyde3-phosphate <=> D-Xylulose5-phosphate + D-Erythrose4-phosphate  (cytosol)
   Genes: XCC3220

Peptidoglycan Metabolism
1. Undecaprenyl-diphospho-N-acetylmuramoyl-(N-acetylglucosamine)-, EC 6.3.1.2
   ATP + NH3 + Undecaprenyl-diphospho-N-acetylmuramoyl-(N-acetylglucosamine)-L-alanyl-D-glutamyl-L-lysyl-D-alanyl-D-alanine => ADP + Phosphate + H+ + Undecaprenyl-diphospho-N-acetylmuramoyl-(N-acetylglucosamine)-L-alanyl-D-glutaminyl-L-lysyl-D-alanyl-D-alanine  (cytosol)
   Genes: XCC0185

Aminobenzoate degradation
1. Acylamide aminohydrolase, EC 3.5.1.4
   H2O + Benzamide => NH3 + Benzoate  (cytosol)
   Genes: XCC2217 and XCC2199
2. 4-Nitrophenyl phosphate phosphohydrolase, EC 3.1.3.1, 3.1.3.2, 3.1.3.41
   H2O + 4-Nitrophenyl phosphate => Phosphate + PNP  (cytosol)
   Genes: XCC1774 and XCC2597

superoxide radicals degradation
1. Superoxide:superoxide oxidoreductase, EC 1.15.1.1
   2 H+ + 2 O2- => O2 + H2O2  (cytosol)
   Genes: (XCC2278 and XCC0395) or XCC2501 or (XCC0190 and XCC0191)

superpathway of chorismate metabolism
1. GTP 7,8-8,9-dihydrolase, EC 3.5.4.16
   H2O + GTP => Formate + H+ + 7,8-Dihydroneopterin 3'-triphosphate  (cytosol)
   Genes: XCC4166 or XCC1764
2. 1,4-dihydroxy-2-naphthoate octaprenyltransferase, EC 2.5.1.74
   1-4-Dihydroxy-2-naphthoate + Farnesylfarnesylgeraniol => CO2 + PPi + 2-Demethylmenaquinol 8  (cytosol)

Citric Acid Cycle
1. fumarate reductase, EC 1.3.99.1
   Fumarate + Menaquinol 8 <=> Succinate + Menaquinone 8  (cytosol)
   Genes: XCC2130 or (XCC2131 and XCC2132) or (XCC2130 and XCC2129)
2. fumarate reductase, EC 1.3.99.1
   Fumarate + 2-Demethylmenaquinol 8 <=> Succinate + 2-Demethylmenaquinone 8  (cytosol)
   Genes: XCC2130 or (XCC2131 and XCC2132) or (XCC2130 and XCC2129)

Oxidoreduction of electron transfer metabolites
1. NADH dehydrogenase (ubiquinone-8 & 3.5 protons), EC 1.6.5.3
   NADH [cytosol] + 4.5 H+ [cytosol] + Ubiquinone-8 [cytosol] <=> NAD [cytosol] + 3.5 H+ [extracellular space] + Ubiquinol-8 [cytosol]
   Genes: XCC0242 or (XCC2527 and XCC2521 and XCC2526 and XCC2525 and XCC2520 and XCC2519 and XCC2523 and XCC2528 and XCC2516 and XCC2524 and XCC2522 and XCC2518 and XCC2517 and XCC2515)

rubber biosynthesis
1. Farnesyl diphosphate:Isopentenyl diphosphate farnesyl cistransferase, EC 2.5.1.-
   Isopentenyldiphosphate + Farnesyldiphosphate => PPi + H+ + trans,trans,cis-Geranylgeranyl diphosphate  (cytosol)
   Genes: XCC1369

Lipid A-core biosynthesis (E. coli K-12)
1. heptosyltransferase I (LPS core synthesis), EC 2.4.-.-
   3 H+ + kdo2-lipid a + ADP-L-glycero-D-manno-heptose => ADP + heptosyl-kdo2-lipidA  (cytosol)
2. heptosyltransferase II (LPS core synthesis), EC 2.-.-.-
   ADP-L-glycero-D-manno-heptose + heptosyl-kdo2-lipidA <=> ADP + heptosyl-heptosyl-kdo2-lipidA  (cytosol)
   Genes: XCC0992

Alanine and Aspartate Metabolism
1. D-Amino acid dehydrogenase, EC 1.4.99.1
   H2O + FAD + H+ + D-Alanine <=> NH3 + Pyruvate + FADH2  (cytosol)
   Genes: XCC2580 and XCC3648

Lipids
1. acyl-CoA dehydrogenase (hexadecanoyl-CoA)
   NADH + H+ + (2E)-Hexadecenoyl-CoA => NAD + Palmitoyl-CoA  (cytosol)
   Genes: XCC2870

heterolactic fermentation
1. rxn11040, EC 1.1.1.343, 1.1.1.44
   NAD + 6-Phospho-D-gluconate <=> NADH + CO2 + D-Ribulose5-phosphate  (cytosol)
   Genes: XCC3439

ATP biosynthesis
1. F(1)-ATPase, EC 3.6.3.14, 7.1.2.2
   ADP [cytosol] + Phosphate [cytosol] + 4 H+ [extracellular space] <=> H2O [cytosol] + ATP [cytosol] + 3 H+ [cytosol]
   Genes: XCC0554 and XCC0552 and XCC0551 and XCC0553 and XCC0555

adenosylcobalamin biosynthesis II (aerobic)
1. S-adenosyl-L-methionine:uroporphyrinogen-III C-methyltransferase, EC 2.1.1.107
   S-Adenosyl-L-methionine + UroporphyrinogenIII <=> S-Adenosyl-homocysteine + H+ + Precorrin 1  (cytosol)
   Genes: XCC2003 and XCC3181 and XCC2010
2. S-adenosyl-L-methionine:precorrin-1 C-methyltransferase, EC 2.1.1.107
   S-Adenosyl-L-methionine + Precorrin 1 <=> S-Adenosyl-homocysteine + Precorrin 2  (cytosol)
   Genes: XCC2003 and XCC3181 and XCC2010

D-Alanine metabolism
1. alanine racemase, EC 5.1.1.1
   L-Alanine <=> D-Alanine  (cytosol)
   Genes: XCC3647
2. D-AlanineD-Alanine ligase (ADP-forming), EC 6.3.2.4
   ATP + 2 D-Alanine => ADP + Phosphate + H+ + Ala-Ala  (cytosol)

Butanoate metabolism
1. Acetoacetate:CoA ligase (AMP-forming), EC 6.2.1.16
   ATP + CoA + Acetoacetate => PPi + AMP + H+ + Acetoacetyl-CoA  (cytosol)
   Genes: XCC0807 and XCC1858

superpathway of methylglyoxal degradation
1. D-lactate dehydrogenase, EC 1.1.-.-, 1.1.2.4, 1.1.5.-
   D-Lactate + Ubiquinone-8 => Pyruvate + Ubiquinol-8  (cytosol)
   Genes: XCC0708

aerobic respiration I (cytochrome c)
1. dihydronicotinamide adenine dinucleotide-coenzyme Q reductase, EC 1.6.5.2, 1.6.5.3, 1.6.5.9
   NADH + H+ + Ubiquinone-8 => NAD + Ubiquinol-8  (cytosol)
   Genes: XCC3769
2. fumarate reductase complex (i.e. FRD, involved in anaerobic respiration, repressed in aerobic respiration), EC 1.3.5.1, 1.3.99.1
   Succinate + Ubiquinone-8 <=> Fumarate + Ubiquinol-8  (cytosol)
   Genes: XCC2130 or (XCC2131 and XCC2132) or (XCC2130 and XCC2129)

ophiobolin F biosynthesis
1. geranylgeranyl-diphosphate:isopentenyl-diphosphate transtransferase, EC 2.5.1.81
   Isopentenyldiphosphate + Geranylgeranyl diphosphate => PPi + H+ + pendp  (cytosol)
   Genes: XCC2736

enterobacterial common antigen biosynthesis
1. UDP-N-acetyl-D-glucosamine:undecaprenyl-phosphate N-acetyl-D-glucosamine phosphotransferase, EC 2.7.8.33
   UDP-N-acetylglucosamine + Undecaprenylphosphate <=> UMP + Undecaprenyl diphospho N-acetyl-glucosamine  (cytosol)
   Genes: XCC2190

Quinone Biosynthesis
1. PPTT, EC 2.5.1.-, 2.5.1.33
   Isopentenyldiphosphate + pendp => PPi + H+ + all-trans-Hexaprenyl diphosphate  (cytosol)
   Genes: XCC2736

L-methionine salvage from L-homocysteine
1. S-methylmethionine homocysteine transmethylase, EC 2.1.1.10
   Homocysteine + S-Methyl-L-methionine <=> 2 L-Methionine + H+  (cytosol)
   Genes: XCC1344

pyruvate fermentation to hexanol (engineered)
1. trans-2-hexenoyl-CoA  reductase (NAD+), EC 1.3.1.44
   NADH + H+ + (2E)-Hexenoyl-CoA => NAD + Hexanoyl-CoA  (cytosol)
   Genes: XCC2870

pyruvate to cytochrome bo oxidase electron transfer
1. pyruvic (cytochrome b1) dehydrogenase, EC 1.2.2.2, 1.2.5.1
   H2O + Pyruvate + Ubiquinone-8 => CO2 + Acetate + Ubiquinol-8  (cytosol)
   Genes: XCC0206

long-chain fatty acid activation
1. acyl-coenzyme A ligase, EC 6.2.1.3
   ATP + CoA + ocdca => PPi + AMP + H+ + strcoa  (cytosol)
   Genes: XCC0807 and XCC1858
2. acyl-coenzyme A ligase, EC 6.2.1.3
   ATP + CoA + Myristic acid => PPi + AMP + H+ + Myristoyl-CoA  (cytosol)
   Genes: XCC0807 and XCC1858

Taurine and hypotaurine metabolism
1. Taurine, 2-oxoglutarate:O2 oxidoreductase (sulfite-forming), EC 1.14.11.17
   O2 + 2-Oxoglutarate + Taurine => CO2 + Succinate + Sulfite + Aminoacetaldehyde  (cytosol)
   Genes: XCC0775

Methionine and cysteine metabolism
1. O-Succinyl-L-homoserine succinate-lyase (adding cysteine), EC 2.5.1.48
   Succinate + H+ + Cystathionine <=> L-Cysteine + O-Succinyl-L-homoserine  (cytosol)
   Genes: XCC2856

L-valine degradation I
1. isobutyryl-CoA dehydrogenase, EC 1.3.8.-
   FADH2 + Methacrylyl-CoA => FAD + H+ + Isobutyryl-CoA  (cytosol)
   Genes: XCC1261

Valine, leucine, and isoleucine metabolism
1. 3-Hydroxy-2-methylpropanoate:NAD+ oxidoreductase, EC 1.1.1.31
   NAD + 3-Hydroxyisobutyrate <=> NADH + H+ + 3-Oxo-2-methylpropanoate  (cytosol)
   Genes: XCC1264 or (XCC1979 and XCC1266)

Carbon fixation pathways in prokaryotes
1. Succinate:(acceptor) oxidoreductase, EC 1.3.99.1
   Fumarate + FADH2 => FAD + Succinate + H+  (cytosol)
   Genes: XCC2132 or XCC2131 or (XCC2130 and XCC2129)

superpathway of cytosolic glycolysis (plants), pyruvate dehydrogenase and TCA cycle
1. 2-Oxoglutarate dehydrogenase complex, EC 1.2.1.M9, 1.2.4.2, 1.8.1.4
   NAD + CoA + 2-Oxoglutarate <=> NADH + CO2 + Succinyl-CoA  (cytosol)
   Genes: XCC1487 or XCC1485 or XCC1486

Styrene degradation
1. AMID5, EC 3.5.1.4
   H2O + Acrylamide => NH3 + Acrylate  (cytosol)
   Genes: XCC2217 and XCC2199

trehalose biosynthesis I
1. UDPglucose:D-glucose-6-phosphate 1-alpha-D-glucosyltransferase, EC 2.4.1.15
   UDP-glucose + D-glucose-6-phosphate <=> UDP + Trehalose 6-phosphate  (cytosol)
   Genes: XCC3035 and XCC3082

Nucleotide Metabolism
1. adenylate kinase (Inorganic triphosphate)
   AMP + Triphosphate <=> ADP + PPi  (cytosol)
   Genes: XCC3291

superpathway of histidine, purine, and pyrimidine biosynthesis
1. (S)-dihydroorotate:quinone oxidoreductase, EC 1.3.3.1, 1.3.5.2
   S-Dihydroorotate + Ubiquinone-8 => Orotate + Ubiquinol-8  (cytosol)
   Genes: XCC1788

Transport, Outer Membrane Porin
1. Potassium uptake, EC 1.A.1.-.-
   K+ [extracellular space] <=> K+ [cytosol]
   Genes: XCC0402

Respiration
1. Ferredoxin:NADP+ oxidoreductase, EC 1.18.1.2
   NADP + H+ + Reducedferredoxin <=> NADPH + Oxidizedferredoxin  (cytosol)
   Genes: XCC1414

sedoheptulose bisphosphate bypass
1. ATP:Sedoheptulose 7-phosphate 1-phosphotransferase, EC 2.7.1.11
   ATP + Sedoheptulose7-phosphate <=> ADP + H+ + Sedoheptulose 1,7-bisphosphate  (cytosol)
   Genes: XCC3292

superpathway of purine nucleotides de novo biosynthesis II
1. glycinamide ribonucleotide transformylase, EC 2.1.2.-
   ATP + Formate + GAR => ADP + Phosphate + H+ + N-Formyl-GAR  (cytosol)
   Genes: XCC1137

pentose phosphate pathway (oxidative branch) I
1. D-glucose-6-phosphate:NADP+ 1-oxidoreductase, EC 1.1.1.363, 1.1.1.49
   NADP + D-glucose-6-phosphate <=> NADPH + H+ + 6-phospho-D-glucono-1-5-lactone  (cytosol)
   Genes: XCC2136 and XCC3993

Fatty acid activation
1. fatty-acid--CoA ligase (octadecenoate)
   ATP + CoA + octadecenoate => PPi + AMP + Octadecenoyl-CoA  (cytosol)
   Genes: XCC0807 and XCC1858

L-lysine biosynthesis I
1. L-Aspartate-4-semialdehyde hydro-lyase (adding pyruvate and cyclizing), EC 4.2.1.52
   Pyruvate + L-Aspartate4-semialdehyde => 2 H2O + H+ + Dihydrodipicolinate  (cytosol)

Transport, extracellular
1. calcium transport in/out via proton antiporter, EC 2.A.19.-.-
   Ca2+ [extracellular space] + H+ [cytosol] => Ca2+ [cytosol] + H+ [extracellular space]

Fatty acid synthesis
1. Fatty acid biosynthesis (n-C18:0)
   16 NADPH + 15 H+ + Acetoacetyl-ACP + 7 Malonyl-acyl-carrierprotein- => 8 H2O + 16 NADP + 7 CO2 + 7 ACP + Octadecanoyl-ACP  (cytosol)